Pathway: Microbial metabolism in diverse environments - Heliomicrobium modesticaldum
KEGG pathway hmo01120
Organism: Heliomicrobium modesticaldum (Prokaryotes > Bacteria > Clostridia > Heliomicrobium)
Derived from the reference map by orthology, which does not show that the pathway is active here.
Class: Pathway map

[Pentose phosphate pathway, non-oxidative phase, fructose-6P => ribose-5P (module M00007, complete in this genome)]
(1) D-Fructose 6-phosphate + D-Glyceraldehyde 3-phosphate <=> D-Erythrose 4-phosphate + D-Xylulose 5-phosphate (R01067, EC 2.2.1.1). Catalysed by transketolase: tktN (HM1_1268), tktC (HM1_1269).
(2) D-Erythrose 4-phosphate + D-Fructose 6-phosphate <=> Sedoheptulose 7-phosphate + D-Glyceraldehyde 3-phosphate. Sedoheptulose 7-phosphate + D-Glyceraldehyde 3-phosphate <=> D-Erythrose 4-phosphate + D-Fructose 6-phosphate (R08575, EC 2.2.1.2). Catalysed by transaldolase: HM1_1077.
(3) Sedoheptulose 7-phosphate + D-Glyceraldehyde 3-phosphate <=> D-Ribose 5-phosphate + D-Xylulose 5-phosphate (R01641, EC 2.2.1.1). Catalysed by transketolase: tktN, tktC.
(4) D-Xylulose 5-phosphate <=> D-Ribulose 5-phosphate. D-Ribulose 5-phosphate <=> D-Xylulose 5-phosphate (R01529, EC 5.1.3.1). Catalysed by ribulose-phosphate 3-epimerase: rpe (HM1_2140).
(5) D-Ribulose 5-phosphate <=> D-Ribose 5-phosphate. D-Ribose 5-phosphate <=> D-Ribulose 5-phosphate (R01056, EC 5.3.1.6). Catalysed by ribose 5-phosphate isomerase B: rpiB (HM1_1088).

[Phosphate acetyltransferase-acetate kinase pathway, acetyl-CoA => acetate (module M00579, complete in this genome)]
(1) Acetyl-CoA <=> Acetyl phosphate. Acetyl-CoA + Orthophosphate <=> CoA + Acetyl phosphate (R00230, EC 2.3.1.8). Catalysed by putative phosphotransacetylase: pduL (HM1_0445).
(2) Acetyl phosphate <=> Acetate. ATP + Acetate <=> ADP + Acetyl phosphate (R00315, EC 2.7.2.1). Catalysed by acetate kinase: ackA (HM1_2157).

[Reductive citrate cycle (Arnon-Buchanan cycle) (module M00173, partly present)]
(1) Acetyl-CoA <=> Pyruvate. 2 Reduced ferredoxin + Acetyl-CoA + CO2 + 2 H+ <=> 2 Oxidized ferredoxin + Pyruvate + CoA (R01196, EC 1.2.7.1, 1.2.7.11). Catalysed by 2-oxoglutarate/2-oxoacid ferredoxin oxidoreductase subunit alpha: oorA (HM1_0358), oorA (HM1_0805), korA (HM1_2766); 2-oxoglutarate/2-oxoacid ferredoxin oxidoreductase subunit beta: HM1_0359, HM1_0804, oorB (HM1_2763); pyruvate-ferredoxin/flavodoxin oxidoreductase: HM1_0807. Alternatively: Pyruvate + CoA + Oxidized flavodoxin <=> Acetyl-CoA + CO2 + Reduced flavodoxin (R10866, EC 1.2.8.1). Catalysed by pyruvate-ferredoxin/flavodoxin oxidoreductase: HM1_0807.
(2) Pyruvate <=> Phosphoenolpyruvate. ATP + Pyruvate + Orthophosphate <=> AMP + Phosphoenolpyruvate + Diphosphate (R00206, EC 2.7.9.1). Catalysed by pyruvate, orthophosphate dikinase: ppdK (HM1_2461).
(3) Phosphoenolpyruvate <=> Oxaloacetate. Reaction R00345. No gene is listed for this step.
(4) Oxaloacetate <=> (S)-Malate. (S)-Malate + NAD+ <=> Oxaloacetate + NADH + H+ (R00342, EC 1.1.1.37). Catalysed by malate dehydrogenase: mdh (HM1_1472).
(5) (S)-Malate <=> Fumarate. (S)-Malate <=> Fumarate + H2O (R01082, EC 4.2.1.2). Catalysed by fumarate hydratase subunit alpha: ttdA (HM1_0463); fumarate hydratase subunit beta: fumB (HM1_0464).
(6) Fumarate <=> Succinate. Quinone + Succinate <=> Hydroquinone + Fumarate (R02164, EC 1.3.5.1). Catalysed by succinate dehydrogenase flavoprotein subunit: sdhA (HM1_0372); succinate dehydrogenase iron-sulfur subunit: sdhB (HM1_0373); succinate dehydrogenase cytochrome b subunit: sdhC (HM1_0371).
(7) Succinate <=> Succinyl-CoA. ATP + Succinate + CoA <=> ADP + Orthophosphate + Succinyl-CoA (R00405, EC 6.2.1.5). Catalysed by succinyl-CoA synthetase alpha subunit: sucD (HM1_0375); succinyl-CoA synthetase beta subunit: sucC (HM1_0374).
(8) Succinyl-CoA <=> 2-Oxoglutarate. 2 Reduced ferredoxin + Succinyl-CoA + CO2 + 2 H+ <=> 2 Oxidized ferredoxin + 2-Oxoglutarate + CoA (R01197, EC 1.2.7.11, 1.2.7.3). Catalysed by 2-oxoglutarate/2-oxoacid ferredoxin oxidoreductase subunit alpha: oorA, korA; 2-oxoglutarate/2-oxoacid ferredoxin oxidoreductase subunit beta: HM1_0359, HM1_0804, oorB; 2-oxoglutarate ferredoxin oxidoreductase subunit delta: HM1_0357, oorD (HM1_0802), HM1_2767; 2-oxoglutarate ferredoxin oxidoreductase subunit gamma: HM1_0360, oorC (HM1_0803), korC (HM1_2762).
(9) 2-Oxoglutarate <=> Isocitrate. Isocitrate + NADP+ <=> 2-Oxoglutarate + CO2 + NADPH + H+ (R00267, EC 1.1.1.42). Catalysed by isocitrate dehydrogenase: icd (HM1_1471).
(10) Isocitrate <=> cis-Aconitate. Isocitrate <=> cis-Aconitate + H2O (R01900, EC 4.2.1.3). Catalysed by aconitate hydratase: aco (HM1_0105).
(11) cis-Aconitate <=> Citrate. Citrate <=> cis-Aconitate + H2O (R01325, EC 4.2.1.3). Catalysed by aconitate hydratase: aco.
(12) Citrate <=> (3S)-Citryl-CoA. Reaction R01322. No gene is listed for this step.
(13) (3S)-Citryl-CoA <=> Oxaloacetate + Acetyl-CoA. Reaction R00354. No gene is listed for this step.

[Reductive pentose phosphate cycle (Calvin cycle) (module M00165, partly present)]
(1) CO2 + D-Ribulose 1,5-bisphosphate <=> 3-Phospho-D-glycerate. Reaction R00024. No gene is listed for this step.
(2) 3-Phospho-D-glycerate <=> 3-Phospho-D-glyceroyl phosphate. ATP + 3-Phospho-D-glycerate <=> ADP + 3-Phospho-D-glyceroyl phosphate (R01512, EC 2.7.2.3). Catalysed by phosphoglycerate kinase: pgk (HM1_1312), pgk (HM1_1603).
(3) 3-Phospho-D-glyceroyl phosphate <=> D-Glyceraldehyde 3-phosphate. D-Glyceraldehyde 3-phosphate + Orthophosphate + NAD+ <=> 3-Phospho-D-glyceroyl phosphate + NADH + H+ (R01061, EC 1.2.1.12). Catalysed by glyceraldehyde 3-phosphate dehydrogenase (phosphorylating): gapA (HM1_1311), gapA (HM1_1602), gapA (HM1_2603).
(4) D-Glyceraldehyde 3-phosphate <=> Glycerone phosphate (R01015, EC 5.3.1.1). Catalysed by triosephosphate isomerase (TIM): tpiA (HM1_1313), tpiA (HM1_1604).
(5) D-Glyceraldehyde 3-phosphate + Glycerone phosphate <=> D-Fructose 1,6-bisphosphate. D-Fructose 1,6-bisphosphate <=> Glycerone phosphate + D-Glyceraldehyde 3-phosphate (R01068, EC 4.1.2.13). Catalysed by fructose-bisphosphate aldolase, class II: fbaA (HM1_1076); fructose-bisphosphate aldolase / 2-amino-3,7-dideoxy-D-threo-hept-6-ulosonate synthase: HM1_1787.
(6) D-Fructose 1,6-bisphosphate <=> D-Fructose 6-phosphate. D-Fructose 1,6-bisphosphate + H2O <=> D-Fructose 6-phosphate + Orthophosphate (R00762, EC 3.1.3.11). Catalysed by fructose-1,6-bisphosphatase II: glpX (HM1_1078).
(7) D-Fructose 6-phosphate + D-Glyceraldehyde 3-phosphate <=> D-Erythrose 4-phosphate + D-Xylulose 5-phosphate. Reaction R01067 (tktN, tktC), as in step 1 of module M00007.
(8) D-Erythrose 4-phosphate + Glycerone phosphate <=> Sedoheptulose 1,7-bisphosphate. Sedoheptulose 1,7-bisphosphate <=> Glycerone phosphate + D-Erythrose 4-phosphate (R01829, EC 4.1.2.13). Catalysed by fructose-bisphosphate aldolase, class II: fbaA.
(9) From the product of step 7: D-Erythrose 4-phosphate + D-Fructose 6-phosphate <=> Sedoheptulose 7-phosphate + D-Glyceraldehyde 3-phosphate. Reaction R08575 (HM1_1077), as in step 2 of module M00007.
(10) From the product of step 8: Sedoheptulose 1,7-bisphosphate <=> Sedoheptulose 7-phosphate. Reaction R01845. No gene is listed for this step.
(11) Sedoheptulose 7-phosphate + D-Glyceraldehyde 3-phosphate <=> D-Ribose 5-phosphate + D-Xylulose 5-phosphate. Reaction R01641 (tktN, tktC), as in step 3 of module M00007.
(12) D-Ribose 5-phosphate <=> D-Ribulose 5-phosphate. Reaction R01056 (rpiB), as in step 5 of module M00007.
(13) From the product of step 11: D-Xylulose 5-phosphate <=> D-Ribulose 5-phosphate. Reaction R01529 (rpe), as in step 4 of module M00007.
(14) D-Ribulose 5-phosphate <=> D-Ribulose 1,5-bisphosphate. Reaction R01523. No gene is listed for this step.

[Pentose phosphate pathway (Pentose phosphate cycle) (module M00004, partly present)]
(1) beta-D-Glucose 6-phosphate <=> D-Glucono-1,5-lactone 6-phosphate. Reaction R02736 or R10907. No gene is listed for this step.
(2) D-Glucono-1,5-lactone 6-phosphate <=> 6-Phospho-D-gluconate. Reaction R02035. No gene is listed for this step.
(3) 6-Phospho-D-gluconate <=> D-Ribulose 5-phosphate. Reaction R01528 or R10221. No gene is listed for this step.
(4) D-Ribulose 5-phosphate <=> D-Xylulose 5-phosphate. Reaction R01529 (rpe), as in step 4 of module M00007.
(5) From the product of step 3: D-Ribulose 5-phosphate <=> D-Ribose 5-phosphate. Reaction R01056 (rpiB), as in step 5 of module M00007.
(6) D-Ribose 5-phosphate + D-Xylulose 5-phosphate <=> Sedoheptulose 7-phosphate + D-Glyceraldehyde 3-phosphate. Reaction R01641 (tktN, tktC), as in step 3 of module M00007.
(7) Sedoheptulose 7-phosphate + D-Glyceraldehyde 3-phosphate <=> D-Erythrose 4-phosphate + D-Fructose 6-phosphate. Reaction R08575 (HM1_1077), as in step 2 of module M00007.
(8) D-Erythrose 4-phosphate + D-Xylulose 5-phosphate <=> D-Fructose 6-phosphate + D-Glyceraldehyde 3-phosphate. Reaction R01067 (tktN, tktC), as in step 1 of module M00007.
(9) D-Fructose 6-phosphate <=> alpha-D-Glucose 6-phosphate. alpha-D-Glucose 6-phosphate <=> D-Fructose 6-phosphate (R13199, EC 5.3.1.9). Catalysed by glucose-6-phosphate isomerase: pgi (HM1_1300).
(10) alpha-D-Glucose 6-phosphate <=> beta-D-Glucose 6-phosphate (R02739, EC 5.3.1.9). Catalysed by glucose-6-phosphate isomerase: pgi.

[Coenzyme M biosynthesis (module M00358, partly present)]
(1) Phosphoenolpyruvate <=> (2R)-O-Phospho-3-sulfolactate. (2R)-O-Phospho-3-sulfolactate <=> Sulfite + Phosphoenolpyruvate (R07476, EC 4.4.1.19). Catalysed by phosphosulfolactate synthase: HM1_0946.
(2) (2R)-O-Phospho-3-sulfolactate <=> (2R)-3-Sulfolactate. (2R)-O-Phospho-3-sulfolactate + H2O <=> (2R)-3-Sulfolactate + Orthophosphate (R05789, EC 3.1.3.71). Catalysed by 2-phosphosulfolactate phosphatase: comB (HM1_0947).
(3) (2R)-3-Sulfolactate <=> 3-Sulfopyruvate. (2R)-3-Sulfolactate + NAD+ <=> 3-Sulfopyruvate + NADH + H+ (R07136, EC 1.1.1.37). Catalysed by malate dehydrogenase: mdh.
(4) 3-Sulfopyruvate <=> Sulfoacetaldehyde. Reaction R05774. No gene is listed for this step.
(5) Sulfoacetaldehyde <=> Coenzyme M. Reaction R09153. No gene is listed for this step.

[Further reactions]
* Acetyl-CoA <=> Malonyl-CoA. ATP + Acetyl-CoA + HCO3- <=> ADP + Orthophosphate + Malonyl-CoA (R00742, EC 6.4.1.2). Catalysed by acetyl-CoA carboxylase, biotin carboxylase subunit: accC (HM1_0283); acetyl-CoA carboxylase carboxyl transferase subunit alpha: accA (HM1_0080); acetyl-CoA carboxylase carboxyl transferase subunit beta: accD (HM1_0081).
* (R)-Methylmalonyl-CoA <=> Succinyl-CoA (R00833, EC 5.4.99.2). Catalysed by methylmalonyl-CoA mutase, N-terminal domain: HM1_0376; methylmalonyl-CoA mutase, C-terminal domain: HM1_0377.
* (S)-3-Hydroxybutanoyl-CoA <=> Acetoacetyl-CoA. (S)-3-Hydroxybutanoyl-CoA + NAD+ <=> Acetoacetyl-CoA + NADH + H+ (R01975, EC 1.1.1.35). Catalysed by 3-hydroxyacyl-CoA dehydrogenase: HM1_0073.
* Acetoacetyl-CoA <=> Acetyl-CoA. 2 Acetyl-CoA <=> CoA + Acetoacetyl-CoA (R00238, EC 2.3.1.16, 2.3.1.9). Catalysed by acetyl-CoA C-acetyltransferase: HM1_0896; acetyl-CoA acyltransferase: HM1_0072.
* 2-Hydroxymuconate <=> gamma-Oxalocrotonate (R03966, EC 5.3.2.6). Catalysed by 4-oxalocrotonate tautomerase: HM1_2175.
* Acetaldehyde <=> Acetyl-CoA. Acetaldehyde + CoA + NAD+ <=> Acetyl-CoA + NADH + H+ (R00228, EC 1.2.1.10). Catalysed by acetaldehyde dehydrogenase / alcohol dehydrogenase: adhE (HM1_2632).
* 2-Hydroxy-5-methyl-cis,cis-muconate <=> 2-Oxo-5-methyl-cis-muconate (R05389, EC 5.3.2.6). Catalysed by 4-oxalocrotonate tautomerase: HM1_2175.
* Isocitrate <=> Oxalosuccinate. Isocitrate + NADP+ <=> Oxalosuccinate + NADPH + H+ (R01899, EC 1.1.1.42). Catalysed by isocitrate dehydrogenase: icd.
* Oxalosuccinate <=> 2-Oxoglutarate. Oxalosuccinate <=> 2-Oxoglutarate + CO2 (R00268, EC 1.1.1.42). Catalysed by isocitrate dehydrogenase: icd.
* 2-Oxoglutarate <=> L-Glutamate. L-Glutamate + NADP+ + H2O <=> 2-Oxoglutarate + Ammonia + NADPH + H+ (R00248, EC 1.4.1.13). Catalysed by glutamate synthase (NADPH) large chain: gltB (HM1_1037); glutamate synthase (NADPH) small chain: gltD (HM1_0290), HM1_0999, gltD (HM1_1039).
* (S)-2-Hydroxyglutarate <=> 2-Oxoglutarate. (S)-2-Hydroxyglutarate + Quinone <=> 2-Oxoglutarate + Hydroquinone (R12217, EC 1.1.5.13). Catalysed by (S)-2-hydroxyglutarate dehydrogenase: HM1_1164.
* Glycine <=> L-Serine. 5,10-Methylenetetrahydrofolate + Glycine + H2O <=> Tetrahydrofolate + L-Serine (R00945, EC 2.1.2.1). Catalysed by glycine hydroxymethyltransferase: glyA (HM1_1090).
* Hydroxypyruvate <=> D-Glycerate. D-Glycerate + NAD+ <=> Hydroxypyruvate + NADH + H+ (R01388, EC 1.1.1.26). Catalysed by glyoxylate reductase: gyaR (HM1_0770).
* D-Glycerate <=> 2-Phospho-D-glycerate. D-Glycerate + ATP <=> 2-Phospho-D-glycerate + ADP (R08572, EC 2.7.1.165). Catalysed by glycerate 2-kinase: garK (HM1_0193).
* 2-Phospho-D-glycerate <=> Phosphoenolpyruvate. 2-Phospho-D-glycerate <=> Phosphoenolpyruvate + H2O (R00658, EC 4.2.1.11). Catalysed by enolase 1/2/3: eno (HM1_1316), eno (HM1_1605).
* Phenylacetic acid <=> Phenylacetyl-CoA. ATP + Phenylacetic acid + CoA <=> AMP + Diphosphate + Phenylacetyl-CoA (R02539, EC 6.2.1.30). Catalysed by phenylacetate-CoA ligase: paaK (HM1_0480), paaK (HM1_1465), paaK (HM1_2563).
* (3S)-3-Hydroxyadipyl-CoA <=> 3-Oxoadipyl-CoA. (3S)-3-Hydroxyadipyl-CoA + NAD+ <=> 3-Oxoadipyl-CoA + NADH + H+ (R06941, EC 1.1.1.157). Catalysed by 3-hydroxybutyryl-CoA dehydrogenase: hbd (HM1_0895).
* 3-Oxoadipyl-CoA <=> Succinyl-CoA. Succinyl-CoA + Acetyl-CoA <=> CoA + 3-Oxoadipyl-CoA (R00829, EC 2.3.1.16). Catalysed by acetyl-CoA acyltransferase: HM1_0072.
* CO2 <=> Formylmethanofuran. Formylmethanofuran + 2 Oxidized ferredoxin + H2O <=> Methanofuran + 2 Reduced ferredoxin + CO2 + 2 H+ (R03015, EC 1.2.7.12). Catalysed by formylmethanofuran dehydrogenase subunit E: HM1_1872.
* Coenzyme M 7-mercaptoheptanoylthreonine-phosphate heterodisulfide <=> Coenzyme B + Coenzyme M. Coenzyme B + Coenzyme M + 2 Oxidized ferredoxin <=> Coenzyme M 7-mercaptoheptanoylthreonine-phosphate heterodisulfide + 2 Reduced ferredoxin + 2 H+ (R11931, EC 1.8.7.3). Catalysed by heterodisulfide reductase subunit A2: hdrA (HM1_2008); heterodisulfide reductase subunit B2: HM1_2007; heterodisulfide reductase subunit C2: HM1_2006.
* Coenzyme M 7-mercaptoheptanoylthreonine-phosphate heterodisulfide <=> Coenzyme B + Coenzyme M. Coenzyme B + Coenzyme M + 2 Coenzyme F420 + 2 Reduced ferredoxin + 2 H+ <=> Coenzyme M 7-mercaptoheptanoylthreonine-phosphate heterodisulfide + 2 Reduced coenzyme F420 + 2 Oxidized ferredoxin (R11928, EC 1.8.98.4). Catalysed by heterodisulfide reductase subunit A2: hdrA; heterodisulfide reductase subunit B2: HM1_2007; heterodisulfide reductase subunit C2: HM1_2006.
* Coenzyme M 7-mercaptoheptanoylthreonine-phosphate heterodisulfide <=> Coenzyme B + Coenzyme M. Coenzyme B + Coenzyme M + 2 Reduced ferredoxin + 2 H+ <=> Coenzyme M 7-mercaptoheptanoylthreonine-phosphate heterodisulfide + 2 Oxidized ferredoxin + 2 Hydrogen (R11943, EC 1.8.98.5). Catalysed by heterodisulfide reductase subunit A2: hdrA; heterodisulfide reductase subunit B2: HM1_2007; heterodisulfide reductase subunit C2: HM1_2006; F420-non-reducing hydrogenase iron-sulfur subunit: mvhD (HM1_2009).
* Coenzyme M 7-mercaptoheptanoylthreonine-phosphate heterodisulfide <=> Coenzyme B + Coenzyme M. Coenzyme B + Coenzyme M + 2 Reduced ferredoxin + 2 CO2 + 2 H+ <=> Coenzyme M 7-mercaptoheptanoylthreonine-phosphate heterodisulfide + 2 Oxidized ferredoxin + 2 Formate (R11944, EC 1.8.98.6). Catalysed by heterodisulfide reductase subunit A2: hdrA; heterodisulfide reductase subunit B2: HM1_2007; heterodisulfide reductase subunit C2: HM1_2006; F420-non-reducing hydrogenase iron-sulfur subunit: mvhD.
* Acetate <=> Acetyl-CoA. ATP + Acetate + CoA <=> AMP + Diphosphate + Acetyl-CoA (R00235, EC 6.2.1.1). Catalysed by acetyl-CoA synthetase: acsA (HM1_0951).
* CO2 <=> Formate. Formate + NADP+ <=> CO2 + NADPH + H+ (R00134, EC 1.17.1.10). Catalysed by formate dehydrogenase (NADP+) alpha subunit: fdhA (HM1_1745).
* Formate + Tetrahydrofolate <=> 10-Formyltetrahydrofolate. Tetrahydrofolate + Formate + ATP <=> ADP + Orthophosphate + 10-Formyltetrahydrofolate (R00943, EC 6.3.4.3). Catalysed by formate--tetrahydrofolate ligase: fhs (HM1_0672).
* 10-Formyltetrahydrofolate <=> 5,10-Methenyltetrahydrofolate. 5,10-Methenyltetrahydrofolate + H2O <=> 10-Formyltetrahydrofolate + H+ (R01655, EC 3.5.4.9). Catalysed by methylenetetrahydrofolate dehydrogenase (NADP+) / methenyltetrahydrofolate cyclohydrolase: folD (HM1_1888).
* 5,10-Methenyltetrahydrofolate <=> 5,10-Methylenetetrahydrofolate. 5,10-Methylenetetrahydrofolate + NADP+ <=> 5,10-Methenyltetrahydrofolate + NADPH (R01220, EC 1.5.1.5). Catalysed by methylenetetrahydrofolate dehydrogenase (NADP+) / methenyltetrahydrofolate cyclohydrolase: folD.
* Cadaverine <=> 5-Aminopentanal. Cadaverine + 2-Oxoglutarate <=> 5-Aminopentanal + L-Glutamate (R12214, EC 2.6.1.82). Catalysed by putrescine aminotransferase: oat (HM1_1941).
* D-Glyceraldehyde <=> D-Glycerate. D-Glyceraldehyde + H2O + Oxidized ferredoxin <=> D-Glycerate + H+ + Reduced ferredoxin (R08571, EC 1.2.7.5). Catalysed by aldehyde:ferredoxin oxidoreductase: aor (HM1_0998).
* L-Aspartate <=> 4-Phospho-L-aspartate. ATP + L-Aspartate <=> ADP + 4-Phospho-L-aspartate (R00480, EC 2.7.2.4). Catalysed by aspartate kinase: HM1_1939, HM1_2331.
* 4-Phospho-L-aspartate <=> L-Aspartate 4-semialdehyde. L-Aspartate 4-semialdehyde + Orthophosphate + NADP+ <=> 4-Phospho-L-aspartate + NADPH + H+ (R02291, EC 1.2.1.11). Catalysed by aspartate-semialdehyde dehydrogenase: asd (HM1_2330).
* D-Fructose 6-phosphate <=> D-Fructose 1,6-bisphosphate. ATP + D-Fructose 6-phosphate <=> ADP + D-Fructose 1,6-bisphosphate (R00756, EC 2.7.1.11). Catalysed by 6-phosphofructokinase 1: pfkA (HM1_0078); ATP-dependent phosphofructokinase / diphosphate-dependent phosphofructokinase: pfk (HM1_0103).
* Oxaloacetate <=> Phosphoenolpyruvate. ATP + Oxaloacetate <=> ADP + Phosphoenolpyruvate + CO2 (R00341, EC 4.1.1.49). Catalysed by phosphoenolpyruvate carboxykinase (ATP): pckA (HM1_2773).
* Sulfate <=> Adenylyl sulfate. ATP + Sulfate <=> Diphosphate + Adenylyl sulfate (R00529, EC 2.7.7.4). Catalysed by bifunctional enzyme CysN/CysC: cysNC (HM1_1168); sulfate adenylyltransferase subunit 2: cysD (HM1_1167).
* Adenylyl sulfate <=> 3'-Phosphoadenylyl sulfate. ATP + Adenylyl sulfate <=> ADP + 3'-Phosphoadenylyl sulfate (R00509, EC 2.7.1.25). Catalysed by bifunctional enzyme CysN/CysC: cysNC.
* 2-Oxo-2,3-dihydrofuran-5-acetate <=> 3-Oxoadipate. 2-Oxo-2,3-dihydrofuran-5-acetate + H2O <=> 3-Oxoadipate (R02991, EC 3.1.1.24). Catalysed by 3-oxoadipate enol-lactonase: pcaD (HM1_0853).
* Nitrite <=> Ammonia. Ammonia + 2 H2O + 6 Ferricytochrome c <=> Nitrite + 6 Ferrocytochrome c + 6 H+ (R05712, EC 1.7.2.2). Catalysed by nitrite reductase (cytochrome c-552): nrfA (HM1_0427); cytochrome c nitrite reductase small subunit: nrfH (HM1_0426).
* (Z)-But-2-ene-1,2,3-tricarboxylate <=> (2S,3R)-3-Hydroxybutane-1,2,3-tricarboxylate. (2S,3R)-3-Hydroxybutane-1,2,3-tricarboxylate <=> (Z)-But-2-ene-1,2,3-tricarboxylate + H2O (R04425, EC 4.2.1.99). Catalysed by aconitate hydratase A / 2-methylisocitrate dehydratase: aco.
* Acetylene <=> Ethylene. Acetylene + Reduced ferredoxin + 2 H+ + ATP + H2O <=> Ethylene + Oxidized ferredoxin + ADP + Orthophosphate (R05496, EC 1.18.6.1). Catalysed by nitrogenase molybdenum-iron protein alpha chain: nifD (HM1_0865); nitrogenase iron protein NifH: nifH (HM1_0866); nitrogenase molybdenum-iron protein beta chain: nifK (HM1_0864).
* Glycolate <=> Glyoxylate. Glycolate + Oxygen <=> Glyoxylate + Hydrogen peroxide (R00475, EC 1.1.3.15). Catalysed by glycolate dehydrogenase FAD-linked subunit: glcD (HM1_0364); glycolate dehydrogenase iron-sulfur subunit: HM1_0366.
* Glycolate <=> Glyoxylate. Glycolate + Acceptor <=> Glyoxylate + Reduced acceptor (R00476, EC 1.1.99.14). Catalysed by glycolate dehydrogenase FAD-linked subunit: glcD; glycolate dehydrogenase iron-sulfur subunit: HM1_0366.
* Glycolate <=> Glyoxylate. Glycolate + NAD+ <=> Glyoxylate + NADH + H+ (R00717, EC 1.1.1.26). Catalysed by glyoxylate reductase: gyaR.
* Succinate <=> Succinyl-CoA. Succinyl-CoA + Acetate <=> Acetyl-CoA + Succinate (R10343, EC 2.8.3.18). Catalysed by succinyl-CoA:acetate CoA-transferase: HM1_0345, HM1_1448.
* Pyruvate <=> Phosphoenolpyruvate. ATP + Pyruvate <=> ADP + Phosphoenolpyruvate (R00200, EC 2.7.1.40). Catalysed by pyruvate kinase: pykA (HM1_0076), pykA (HM1_1600).
* (S)-3-Hydroxybutanoyl-CoA <=> Acetoacetyl-CoA. (S)-3-Hydroxybutanoyl-CoA + NADP+ <=> Acetoacetyl-CoA + NADPH + H+ (R01976, EC 1.1.1.157). Catalysed by 3-hydroxybutyryl-CoA dehydrogenase: hbd.
* L-Glutamate <=> L-Glutamine. 2 L-Glutamate + NADP+ <=> L-Glutamine + 2-Oxoglutarate + NADPH + H+ (R00114, EC 1.4.1.13). Catalysed by glutamate synthase (NADPH) large chain: gltB; glutamate synthase (NADPH) small chain: gltD, HM1_0999.
* L-Glutamate <=> L-Glutamyl-tRNA(Glu). tRNA(Glu) + L-Glutamate + ATP <=> L-Glutamyl-tRNA(Glu) + Diphosphate + AMP (R05578, EC 6.1.1.17). Catalysed by glutamyl-tRNA synthetase: gltX (HM1_2791).
* L-Glutamyl-tRNA(Glu) <=> (S)-4-Amino-5-oxopentanoate. L-Glutamyl-tRNA(Glu) + NADPH + H+ <=> (S)-4-Amino-5-oxopentanoate + tRNA(Glu) + NADP+ (R04109, EC 1.2.1.70). Catalysed by glutamyl-tRNA reductase: hemA (HM1_0704), hemA (HM1_1964).
* (S)-4-Amino-5-oxopentanoate <=> 5-Aminolevulinate. 5-Aminolevulinate <=> (S)-4-Amino-5-oxopentanoate (R02272, EC 5.4.3.8). Catalysed by glutamate-1-semialdehyde 2,1-aminomutase: hemL (HM1_1972).
* 5-Aminolevulinate <=> Porphobilinogen. 2 5-Aminolevulinate <=> Porphobilinogen + 2 H2O (R00036, EC 4.2.1.24). Catalysed by porphobilinogen synthase: hemB (HM1_1968).
* Porphobilinogen <=> Hydroxymethylbilane. 4 Porphobilinogen + H2O <=> Hydroxymethylbilane + 4 Ammonia (R00084, EC 2.5.1.61). Catalysed by hydroxymethylbilane synthase: hemC (HM1_1965).
* Hydroxymethylbilane <=> Uroporphyrinogen III. Hydroxymethylbilane <=> Uroporphyrinogen III + H2O (R03165, EC 4.2.1.75). Catalysed by uroporphyrinogen III methyltransferase / synthase: cobA (HM1_1966).
* Uroporphyrinogen III <=> Precorrin 2. 2 S-Adenosyl-L-methionine + Uroporphyrinogen III <=> 2 S-Adenosyl-L-homocysteine + Precorrin 2 (R03194, EC 2.1.1.107). Catalysed by uroporphyrinogen III methyltransferase / synthase: cobA.
* 3-Phospho-D-glycerate <=> 3-Phosphonooxypyruvate. 3-Phospho-D-glycerate + NAD+ <=> 3-Phosphonooxypyruvate + NADH + H+ (R01513, EC 1.1.1.95). Catalysed by D-3-phosphoglycerate dehydrogenase / 2-oxoglutarate reductase: serA (HM1_0851).
* D-Fructose 6-phosphate <=> D-Fructose 1,6-bisphosphate. Diphosphate + D-Fructose 6-phosphate <=> Orthophosphate + D-Fructose 1,6-bisphosphate (R00764, EC 2.7.1.90). Catalysed by ATP-dependent phosphofructokinase / diphosphate-dependent phosphofructokinase: pfk.
* D-Ribose 5-phosphate <=> 5-Phospho-alpha-D-ribose 1-diphosphate. ATP + D-Ribose 5-phosphate <=> AMP + 5-Phospho-alpha-D-ribose 1-diphosphate (R01049, EC 2.7.6.1). Catalysed by ribose-phosphate pyrophosphokinase: prs (HM1_0727).
* Glutaconyl-1-CoA <=> Crotonoyl-CoA. Glutaconyl-1-CoA <=> Crotonoyl-CoA + CO2 (R03028, EC 1.3.8.6, 7.2.4.5). Catalysed by glutaconyl-CoA/methylmalonyl-CoA decarboxylase subunit gamma: HM1_0379.
* L-Serine <=> O-Acetyl-L-serine. L-Serine + Acetyl-CoA <=> O-Acetyl-L-serine + CoA (R00586, EC 2.3.1.30). Catalysed by serine O-acetyltransferase: cysE (HM1_1356).
* Hydrogen sulfide + O-Acetyl-L-serine <=> Acetate + L-Cysteine. O-Acetyl-L-serine + Hydrogen sulfide <=> L-Cysteine + Acetate (R00897, EC 2.5.1.47). Catalysed by cysteine synthase: cysK (HM1_1681), cysK (HM1_1734).
* L-Serine <=> 5,10-Methylenetetrahydromethanopterin. L-Serine + 5,6,7,8-Tetrahydromethanopterin <=> 5,10-Methylenetetrahydromethanopterin + Glycine + H2O (R09099, EC 2.1.2.1). Catalysed by glycine hydroxymethyltransferase: glyA.
* 2-Phospho-D-glycerate <=> 3-Phospho-D-glycerate (R01518, EC 5.4.2.12). Catalysed by 2,3-bisphosphoglycerate-independent phosphoglycerate mutase: gpmI (HM1_1315).
* alpha-D-Glucose 6-phosphate <=> beta-D-Fructose 6-phosphate (R02740, EC 5.3.1.9). Catalysed by glucose-6-phosphate isomerase: pgi.
* 4-Hydroxybenzoate <=> Phenol. 4-Hydroxybenzoate <=> Phenol + CO2 (R01238, EC 4.1.1.61). Catalysed by flavin prenyltransferase: ubiX (HM1_2049).
* Formylmethanofuran <=> Formate. Formylmethanofuran + H2O <=> Formate + Methanofuran (R08060, EC 1.2.7.12). Catalysed by formylmethanofuran dehydrogenase subunit E: HM1_1872.
* L-Aspartate 4-semialdehyde <=> (2S,4S)-4-Hydroxy-2,3,4,5-tetrahydrodipicolinate. L-Aspartate 4-semialdehyde + Pyruvate <=> (2S,4S)-4-Hydroxy-2,3,4,5-tetrahydrodipicolinate + H2O (R10147, EC 4.3.3.7). Catalysed by 4-hydroxy-tetrahydrodipicolinate synthase: dapA (HM1_2332).
* 3-Hydroxypimeloyl-CoA <=> 3-Oxopimeloyl-CoA. 3-Hydroxypimeloyl-CoA + NAD+ <=> 3-Oxopimeloyl-CoA + NADH + H+ (R05305, EC 1.1.1.35). Catalysed by 3-hydroxyacyl-CoA dehydrogenase: HM1_0073.
* 3-Oxopimeloyl-CoA <=> Glutaryl-CoA. 3-Oxopimeloyl-CoA + CoA <=> Glutaryl-CoA + Acetyl-CoA (R05586, EC 2.3.1.16). Catalysed by acetyl-CoA acyltransferase: HM1_0072.
* Xanthine <=> Urate. Xanthine + NAD+ + H2O <=> Urate + NADH + H+ (R02103, EC 1.17.1.4). Catalysed by xanthine dehydrogenase molybdenum-binding subunit: xdhA (HM1_2648); xanthine dehydrogenase FAD-binding subunit: HM1_2647; xanthine dehydrogenase iron-sulfur-binding subunit: HM1_2646.
* Ammonia <=> L-Glutamine. ATP + L-Glutamate + Ammonia <=> ADP + Orthophosphate + L-Glutamine (R00253, EC 6.3.1.2). Catalysed by glutamine synthetase: glnA (HM1_2353).
* 3'-Phosphoadenylyl sulfate <=> Adenylyl sulfate. 3'-Phosphoadenylyl sulfate + H2O <=> Adenylyl sulfate + Orthophosphate (R00508, EC 3.1.3.7). Catalysed by bifunctional oligoribonuclease and PAP phosphatase NrnA: HM1_2316.
* O-Succinyl-L-homoserine + Hydrogen sulfide <=> L-Homocysteine + Succinate (R01288, EC 2.5.1.48). Catalysed by cystathionine gamma-synthase: metB (HM1_1730).
* Nitrogen <=> Ammonia. 16 ATP + Nitrogen + 8 Reduced ferredoxin + 8 H+ + 16 H2O <=> 16 Orthophosphate + 16 ADP + 8 Oxidized ferredoxin + 2 Ammonia + Hydrogen (R05185, EC 1.18.6.1). Catalysed by nitrogenase molybdenum-iron protein alpha chain: nifD; nitrogenase iron protein NifH: nifH; nitrogenase molybdenum-iron protein beta chain: nifK.
* Carbamoyl phosphate <=> Ammonia + CO2. ATP + Ammonia + HCO3- <=> ADP + Carbamoyl phosphate + H2O (R00150, EC 2.7.2.2). Catalysed by carbamate kinase: arcC (HM1_2643).
* D-Glucose 1-phosphate <=> UDP-glucose. UTP + D-Glucose 1-phosphate <=> Diphosphate + UDP-glucose (R00289, EC 2.7.7.9). Catalysed by UTP--glucose-1-phosphate uridylyltransferase: galU (HM1_1115).
* O-Phospho-L-serine <=> L-Serine. O-Phospho-L-serine + H2O <=> L-Serine + Orthophosphate (R00582, EC 3.1.3.3). Catalysed by phosphoserine phosphatase: serB (HM1_2542); phosphoserine phosphatase: phoE (HM1_2405).
* Ethanol <=> Acetaldehyde. Ethanol + NAD+ <=> Acetaldehyde + NADH + H+ (R00754, EC 1.1.1.1). Catalysed by acetaldehyde dehydrogenase / alcohol dehydrogenase: adhE.
* D-Fructose 1-phosphate <=> Glycerone phosphate. D-Fructose 1-phosphate <=> Glycerone phosphate + D-Glyceraldehyde (R02568, EC 4.1.2.13). Catalysed by fructose-bisphosphate aldolase, class II: fbaA; fructose-bisphosphate aldolase / 2-amino-3,7-dideoxy-D-threo-hept-6-ulosonate synthase: HM1_1787.
* beta-D-Glucose <=> beta-D-Glucose 6-phosphate. ATP + beta-D-Glucose <=> ADP + beta-D-Glucose 6-phosphate (R01600, EC 2.7.1.1). Catalysed by hexokinase: HM1_0763.
* alpha-D-Glucose <=> alpha-D-Glucose 6-phosphate. ATP + alpha-D-Glucose <=> ADP + alpha-D-Glucose 6-phosphate (R01786, EC 2.7.1.1). Catalysed by hexokinase: HM1_0763.
* Butanal <=> Butanoyl-CoA. Butanal + CoA + NAD+ <=> Butanoyl-CoA + NADH + H+ (R01172, EC 1.2.1.10). Catalysed by acetaldehyde dehydrogenase / alcohol dehydrogenase: adhE.
* Butanoyl-CoA <=> Crotonoyl-CoA. Butanoyl-CoA + FAD <=> FADH2 + Crotonoyl-CoA (R01175, EC 1.3.8.1). Catalysed by butyryl-CoA dehydrogenase: HM1_0900.
* L-Homoserine <=> O-Phospho-L-homoserine. ATP + L-Homoserine <=> ADP + O-Phospho-L-homoserine (R01771, EC 2.7.1.39). Catalysed by homoserine kinase: thrB (HM1_1938).
* O-Phospho-L-homoserine <=> L-Threonine. O-Phospho-L-homoserine + H2O <=> L-Threonine + Orthophosphate (R01466, EC 4.2.3.1). Catalysed by threonine synthase: thrC (HM1_1937), thrC (HM1_2697).
* L-Homoserine <=> L-Aspartate 4-semialdehyde. L-Homoserine + NAD+ <=> L-Aspartate 4-semialdehyde + NADH + H+ (R01773, EC 1.1.1.3). Catalysed by homoserine dehydrogenase: thrA (HM1_1936).
* L-Homoserine <=> L-Aspartate 4-semialdehyde. L-Homoserine + NADP+ <=> L-Aspartate 4-semialdehyde + NADPH + H+ (R01775, EC 1.1.1.3). Catalysed by homoserine dehydrogenase: thrA.
* L-Homoserine <=> O-Succinyl-L-homoserine. Succinyl-CoA + L-Homoserine <=> CoA + O-Succinyl-L-homoserine (R01777, EC 2.3.1.46). Catalysed by homoserine O-acetyltransferase/O-succinyltransferase: metX (HM1_0095).
* (S)-Lactate <=> Pyruvate. (S)-Lactate + NAD+ <=> Pyruvate + NADH + H+ (R00703, EC 1.1.1.27). Catalysed by L-lactate dehydrogenase: ldh (HM1_2756).
* LL-2,6-Diaminoheptanedioate <=> meso-2,6-Diaminoheptanedioate (R02735, EC 5.1.1.7). Catalysed by diaminopimelate epimerase: dapF (HM1_2123).
* meso-2,6-Diaminoheptanedioate <=> L-Lysine. meso-2,6-Diaminoheptanedioate <=> L-Lysine + CO2 (R00451, EC 4.1.1.20). Catalysed by diaminopimelate decarboxylase: lysA (HM1_1878).
* L-Fuculose 1-phosphate <=> (S)-Lactaldehyde + Glycerone phosphate. L-Fuculose 1-phosphate <=> Glycerone phosphate + (S)-Lactaldehyde (R02262, EC 4.1.2.17). Catalysed by L-fuculose-phosphate aldolase: araD (HM1_1725).
* D-Allose 6-phosphate <=> D-Allulose 6-phosphate (R09030, EC 5.3.1.6). Catalysed by ribose 5-phosphate isomerase B: rpiB.
* 7-Methyl-3-oxo-6-octenoyl-CoA <=> 5-Methylhex-4-enoyl-CoA + Acetyl-CoA. 7-Methyl-3-oxo-6-octenoyl-CoA + CoA <=> 5-Methylhex-4-enoyl-CoA + Acetyl-CoA (R08091, EC 2.3.1.16). Catalysed by acetyl-CoA acyltransferase: HM1_0072.
* 5-Methyl-3-oxo-4-hexenoyl-CoA <=> 3-Methylcrotonyl-CoA. 5-Methyl-3-oxo-4-hexenoyl-CoA + CoA <=> 3-Methylcrotonyl-CoA + Acetyl-CoA (R08095, EC 2.3.1.16). Catalysed by acetyl-CoA acyltransferase: HM1_0072.
* O-Phospho-L-serine <=> 3-Phosphonooxypyruvate. O-Phospho-L-serine + 2-Oxoglutarate <=> 3-Phosphonooxypyruvate + L-Glutamate (R04173, EC 2.6.1.52). Catalysed by phosphoserine aminotransferase: serC (HM1_2036).
* 2,3,4,5-Tetrahydrodipicolinate <=> (2S,4S)-4-Hydroxy-2,3,4,5-tetrahydrodipicolinate. 2,3,4,5-Tetrahydrodipicolinate + NAD+ + H2O <=> (2S,4S)-4-Hydroxy-2,3,4,5-tetrahydrodipicolinate + NADH + H+ (R04198, EC 1.17.1.8). Catalysed by 4-hydroxy-tetrahydrodipicolinate reductase: dapB (HM1_2327).
* 2,3,4,5-Tetrahydrodipicolinate <=> (2S,4S)-4-Hydroxy-2,3,4,5-tetrahydrodipicolinate. 2,3,4,5-Tetrahydrodipicolinate + NADP+ + H2O <=> (2S,4S)-4-Hydroxy-2,3,4,5-tetrahydrodipicolinate + NADPH + H+ (R04199, EC 1.17.1.8). Catalysed by 4-hydroxy-tetrahydrodipicolinate reductase: dapB.
* N-Succinyl-LL-2,6-diaminoheptanedioate <=> N-Succinyl-2-L-amino-6-oxoheptanedioate. N-Succinyl-LL-2,6-diaminoheptanedioate + 2-Oxoglutarate <=> N-Succinyl-2-L-amino-6-oxoheptanedioate + L-Glutamate (R04475, EC 2.6.1.17). Catalysed by acetylornithine/N-succinyldiaminopimelate aminotransferase: argD (HM1_1431).
* trans-3-Chloro-2-propene-1-ol <=> trans-3-Chloroallyl aldehyde. trans-3-Chloro-2-propene-1-ol + NAD+ <=> trans-3-Chloroallyl aldehyde + NADH + H+ (R05233, EC 1.1.1.1). Catalysed by acetaldehyde dehydrogenase / alcohol dehydrogenase: adhE.
* cis-3-Chloro-2-propene-1-ol <=> cis-3-Chloroallyl aldehyde. cis-3-Chloro-2-propene-1-ol + NAD+ <=> cis-3-Chloroallyl aldehyde + NADH + H+ (R05234, EC 1.1.1.1). Catalysed by acetaldehyde dehydrogenase / alcohol dehydrogenase: adhE.
* Benzoylacetyl-CoA <=> Benzoyl-CoA. Benzoylacetyl-CoA + CoA <=> Benzoyl-CoA + Acetyl-CoA (R05506, EC 2.3.1.16). Catalysed by acetyl-CoA acyltransferase: HM1_0072.
* Tetrachloroethene <=> Trichloroethene. Tetrachloroethene + 2 H+ <=> Trichloroethene + Hydrochloric acid (R05499, EC 1.21.99.5). Catalysed by tetrachloroethene reductive dehalogenase: pceA (HM1_1546).
* Trichloroethene <=> trans-1,2-Dichloroethene. Trichloroethene + 2 H+ <=> trans-1,2-Dichloroethene + Hydrochloric acid (R05500, EC 1.21.99.5). Catalysed by tetrachloroethene reductive dehalogenase: pceA.
* Trichloroethene <=> cis-1,2-Dichloroethene. Trichloroethene + 2 H+ <=> cis-1,2-Dichloroethene + Hydrochloric acid (R05501, EC 1.21.99.5). Catalysed by tetrachloroethene reductive dehalogenase: pceA.
* 1-Hydroxymethylnaphthalene <=> 1-Naphthaldehyde. 1-Hydroxymethylnaphthalene + NAD+ <=> 1-Naphthaldehyde + NADH + H+ (R06917, EC 1.1.1.1). Catalysed by acetaldehyde dehydrogenase / alcohol dehydrogenase: adhE.
* (2-Naphthyl)methanol <=> 2-Naphthaldehyde. (2-Naphthyl)methanol + NAD+ <=> 2-Naphthaldehyde + NADH + H+ (R06927, EC 1.1.1.1). Catalysed by acetaldehyde dehydrogenase / alcohol dehydrogenase: adhE.
* 2,4-Diamino-6-nitrotoluene <=> 2,4-Diamino-6-hydroxylaminotoluene (R08034, EC 1.12.99.6). Catalysed by hydrogenase large subunit: HM1_0206, HM1_1479; hydrogenase small subunit: HM1_0205, HM1_1478.
* 3,24-Dioxocholest-4-en-26-oyl-CoA <=> 3-Oxochol-4-en-24-oyl-CoA. 3,24-Dioxocholest-4-en-26-oyl-CoA + CoA <=> 3-Oxochol-4-en-24-oyl-CoA + Propanoyl-CoA (R13467, EC 2.3.1.16). Catalysed by acetyl-CoA acyltransferase: HM1_0072.
* 3,22-Dioxochol-4-en-24-oyl-CoA <=> 3-Oxopregnene-20-carboxyl-CoA. 3,22-Dioxochol-4-en-24-oyl-CoA + CoA <=> 3-Oxopregnene-20-carboxyl-CoA + Acetyl-CoA (R13471, EC 2.3.1.16). Catalysed by acetyl-CoA acyltransferase: HM1_0072.
* 3-[(3aS,4S,5R,7aS)-5-Hydroxy-7a-methyl-1-oxooctahydro-1H-inden-4-yl]-3-oxopropanoyl-CoA <=> (3aS,4S,5R,7aS)-5-Hydroxy-7a-methyl-1-oxooctahydro-1H-indene-4-carboxyl-CoA + Acetyl-CoA. 3-[(3aS,4S,5R,7aS)-5-Hydroxy-7a-methyl-1-oxooctahydro-1H-inden-4-yl]-3-oxopropanoyl-CoA + CoA <=> (3aS,4S,5R,7aS)-5-Hydroxy-7a-methyl-1-oxooctahydro-1H-indene-4-carboxyl-CoA + Acetyl-CoA (R13479, EC 2.3.1.16). Catalysed by acetyl-CoA acyltransferase: HM1_0072.
* 9-Carboxy-6-methyl-3,7-dioxononanoyl-CoA <=> 7-Carboxy-4-methyl-5-oxoheptanoyl-CoA. 9-Carboxy-6-methyl-3,7-dioxononanoyl-CoA + CoA <=> 7-Carboxy-4-methyl-5-oxoheptanoyl-CoA + Acetyl-CoA (R13483, EC 2.3.1.16). Catalysed by acetyl-CoA acyltransferase: HM1_0072.

[Modules complete in this genome]
* Pentose phosphate pathway, non-oxidative phase, fructose-6P => ribose-5P (M00007)
* Phosphate acetyltransferase-acetate kinase pathway, acetyl-CoA => acetate (M00579)
* Nitrogen fixation, nitrogen => ammonia (M00175)
